One subsystem of Lactobacillus acidophilus DSM 9126 (Tjmoutinho/Lactobacillus), a genome-scale metabolic model of Lactobacillus acidophilus DSM 9126: 3 reactions and 3 genes.
The model file names no subsystems; reactions are grouped by the subsystem or pathway that their identifiers have in BiGG, VMH, KEGG or MetaCyc, so a group may be only a fragment of its pathway.

- L-Glutamate <-> D-Glutamate in the cytosol. glutamate racemase (EC 5.1.1.3), encoded by 1226676_._3_._peg_._81 or 1226676_._3_._peg_._471.
- ATP + D-Glutamate + UDP-N-acetylmuramoyl-L-alanine -> ADP + Phosphate + H+ + UDP-N-acetylmuramoyl-L-alanyl-D-glutamate in the cytosol. UDP-N-acetylmuramoyl-L-alanine:D-glutamate ligase(ADP-forming) (EC 6.3.2.9), encoded by 1226676_._3_._peg_._430.
- ATP + L-Alanine + UDP-MurNAc -> ADP + Phosphate + H+ + UDP-N-acetylmuramoyl-L-alanine in the cytosol. UDP-N-acetylmuramate:L-alanine ligase (ADP-forming) (EC 6.3.2.8), no gene assigned.

Subsystem: D-Glutamine and D-glutamate metabolism